One subsystem of Renz2020 - GEM of Human alveolar macrophage with SARS-CoV-2 (MSBIDynamics/HMPV-Host-VBOF), a genome-scale metabolic model of an organism or community that the file does not name: 40 reactions.
The model file names no subsystems; reactions are grouped by the subsystem or pathway that their identifiers have in BiGG, VMH, KEGG or MetaCyc, so a group may be only a fragment of its pathway.

- Cortsn r + H+ + NADPH ⇌ Crtsl c + NADP+ in the endoplasmic_reticulum. 11-beta-hydroxysteroid dehydrogenase type 1 (EC 1.1.1.146), no gene assigned. MetaNetX MNXR100713.
- Cortsn r + H+ + NADH ⇌ Crtsl c + NAD+ in the endoplasmic_reticulum. 11-beta-hydroxysteroid dehydrogenase type 2 (EC 1.1.1.146), no gene assigned. MetaNetX MNXR100714.
- 17alpha-Hydroxypregnenolone + NAD+ → 17alpha-Hydroxyprogesterone + H+ + NADH in the cytoplasm. 3 beta-hydroxysteroid dehydrogenase/delta 5-->4-isomerase type I (EC 5.3.3.1), no gene assigned. MetaNetX MNXR100728.
- 17alpha-Hydroxypregnenolone + NAD+ → 17alpha-Hydroxyprogesterone + H+ + NADH in the endoplasmic_reticulum. 3 beta-hydroxysteroid dehydrogenase/delta 5-->4-isomerase type I (EC 5.3.3.1), no gene assigned. MetaNetX MNXR100728.
- Dehydroepiandrosterone sulfate + H2O → Dehydroepiandrosterone + H+ + Sulfate in the cytoplasm. Steryl-sulfatase (EC 3.1.6.2), no gene assigned. Rhea 19875, 19876; KEGG R03404; MetaNetX MNXR104605.
- Dehydroepiandrosterone sulfate + H2O → Dehydroepiandrosterone + H+ + Sulfate in the endoplasmic_reticulum. Steryl-sulfatase (EC 3.1.6.2), no gene assigned. Rhea 19875, 19876; KEGG R03404; MetaNetX MNXR104605.
- Dehydroepiandrosterone + NAD+ → Androst-4-ene-3,17-dione + H+ + NADH in the endoplasmic_reticulum. 3 beta-hydroxysteroid dehydrogenase/delta 5-->4-isomerase type I (EC 5.3.3.1), no gene assigned. MetaNetX MNXR100727.
- Androst-4-ene-3,17-dione + H+ + NADH → NAD+ + Tststerone c in the endoplasmic_reticulum. 17-beta-hydroxysteroid dehydrogenase (EC 1.1.1.51), no gene assigned. MetaNetX MNXR100716.
- H+ + NADPH + Tststerone c → 5alpha-Dihydrotestosterone + NADP+ in the endoplasmic_reticulum. 3-oxo-5-alpha-steroid 4-dehydrogenase (EC 1.3.1.3), no gene assigned. MetaNetX MNXR104532.
- 5alpha-Dihydrotestosterone + UDP-D-glucuronate → 5alpha-Dihydrotestosterone glucuronide + UDP in the endoplasmic_reticulum. UDP-glucuronosyltransferase 1-10 precursor, microsomal, no gene assigned. MetaNetX MNXR105105.
- Tststerone c + UDP-D-glucuronate → Testosterone 3-glucosiduronic acid + UDP in the endoplasmic_reticulum. UDP-glucuronosyltransferase 1-10 precursor, microsomal (EC 2.4.1.17), no gene assigned. MetaNetX MNXR105099.
- Androst-4-ene-3,17-dione + H+ + NADPH → NADP+ + Tststerone c in the endoplasmic_reticulum. Testicular 17-beta-hydroxysteroid dehydrogenase (EC 1.1.1.64), no gene assigned. MetaNetX MNXR100717.
- Androst-4-ene-3,17-dione + H+ + NADPH → 5alpha-androstane-3,17-dione + NADP+ in the endoplasmic_reticulum. 3-oxo-5-alpha-steroid 4-dehydrogenase (EC 1.3.1.22), no gene assigned. MetaNetX MNXR104531.
- 5alpha-androstane-3,17-dione + H+ + NADH ⇌ Andrstrn c + NAD+ in the endoplasmic_reticulum. 3 alpha-hydroxysteroid dehydrogenase (type 3) (EC 1.1.1.50), no gene assigned. MetaNetX MNXR100724.
- Andrstrn c + H+ + NADPH + 1.5 O2 → 16alpha-hydroxydehydroepiandrosterone + 2 H2O + NADP+ in the endoplasmic_reticulum. 17-beta-hydroxysteroid dehydrogenase (type 7), no gene assigned. MetaNetX MNXR100723.
- 16alpha-hydroxydehydroepiandrosterone + H+ + NADH → 5alpha-androstane-3,17-dione + H2O + NAD+ in the endoplasmic_reticulum. 3 beta-hydroxysteroid dehydrogenase type 1, no gene assigned. MetaNetX MNXR100729.
- 5alpha-androstane-3,17-dione + H+ + NADPH ⇌ Andrstrn c + NADP+ in the endoplasmic_reticulum. 3 alpha-hydroxysteroid dehydrogenase (type 3) (EC 1.1.1.50), no gene assigned. MetaNetX MNXR100725.
- Andrstrn c + UDP-D-glucuronate → Androsterone glucuronide + UDP in the endoplasmic_reticulum. UDP-glucuronosyltransferase 1-10 precursor, microsomal (EC 2.4.1.17), no gene assigned. MetaNetX MNXR105098.
- 16alpha-hydroxydehydroepiandrosterone + H+ + NADPH → 5alpha-androstane-3,17-dione + H2O + NADP+ in the endoplasmic_reticulum. 3 beta-hydroxysteroid dehydrogenase type 1, no gene assigned. MetaNetX MNXR100730.
- Estrone 3-sulfate + H2O → Estrone cytosol + H+ + Sulfate in the endoplasmic_reticulum. Steryl-sulfatase (EC 3.1.6.2), no gene assigned. MetaNetX MNXR104606.
- Estrone cytosol + H+ + NADPH → Estradiol c + NADP+ in the endoplasmic_reticulum. Testicular 17-beta-hydroxysteroid dehydrogenase (EC 1.1.1.62, 1.1.1.51), no gene assigned. Rhea 24617, 24618; KEGG R02353; MetaNetX MNXR100715.
- Estradiol c + H+ + NADPH + O2 → H2O + 4,17 dihydroxy estradiol + NADP+ in the endoplasmic_reticulum. Cytochrome P450 1B1, no gene assigned. MetaNetX MNXR102261.
- Estradiol c + UDP-D-glucuronate → 17beta-estradiol 3-glucosiduronic acid + UDP in the endoplasmic_reticulum. UDP-glucuronosyltransferase 1-10 precursor, microsomal (EC 2.4.1.17), no gene assigned. MetaNetX MNXR105102.
- Estrone cytosol + H+ + NADH → Estradiol c + NAD+ in the endoplasmic_reticulum. 17-beta-hydroxysteroid dehydrogenase (EC 1.1.1.51, 1.1.1.62), no gene assigned. Rhea 24615, 24613; KEGG R02352; MetaNetX MNXR100722.
- Estrone cytosol + UDP-D-glucuronate → Estrone 3-glucosiduronic acid + UDP in the endoplasmic_reticulum. UDP-glucuronosyltransferase 1-10 precursor, microsomal (EC 2.4.1.17), no gene assigned. MetaNetX MNXR105096.
- Cholesterol sulfate + H2O → Chsterol c + H+ + Sulfate in the endoplasmic_reticulum. Steryl-sulfatase (EC 3.1.6.2), no gene assigned. MetaNetX MNXR104607.
- H2O + Pregnenolone sulfate → H+ + Prgnlone c + Sulfate in the endoplasmic_reticulum. Steryl-sulfatase (EC 3.1.6.2), no gene assigned. MetaNetX MNXR104608.
- NAD+ + Prgnlone c → H+ + NADH + Prgstrn c in the endoplasmic_reticulum. 3 beta-hydroxysteroid dehydrogenase/delta 5-->4-isomerase type I (EC 5.3.3.1), no gene assigned. MetaNetX MNXR100726.
- Bilirubin cytosol + 2 H+ + UDP-D-glucuronate ⇌ Bilirubin monoglucuronide + UDP in the endoplasmic_reticulum. UDP-glucuronosyltransferase 1-10 precursor, microsomal (EC 2.4.1.17), no gene assigned. MetaNetX MNXR96258.
- Bilirubin cytosol + 2 UDP-D-glucuronate → Bilirubin beta-diglucuronide + 2 UDP in the endoplasmic_reticulum. UDP-glucuronosyltransferase 1-10 precursor, microsomal (EC 2.4.1.95), no gene assigned. MetaNetX MNXR105097.
- 3alpha-Hydroxy-5beta-androstan-17-one + UDP-D-glucuronate → Etiocholan-3alpha-ol-17-one 3-glucuronide + UDP in the endoplasmic_reticulum. UDP-glucuronosyltransferase 1-10 precursor, microsomal (EC 2.4.1.17), no gene assigned. MetaNetX MNXR105103.
- Estriol c + UDP-D-glucuronate → 16-Glucuronide-estriol + UDP in the endoplasmic_reticulum. UDP-glucuronosyltransferase 1-10 precursor, microsomal (EC 2.4.1.17), no gene assigned. MetaNetX MNXR105104.
- Chsterol c + 3'-Phosphoadenylyl sulfate → Cholesterol sulfate + H+ + Adenosine 3',5'-bisphosphate in the cytoplasm. Steroid sulfotransferase (EC 2.8.2.2), no gene assigned. MetaNetX MNXR96712.
- Cholesterol sulfate + H2O → Chsterol c + H+ + Sulfate in the cytoplasm. Steryl-sulfatase (EC 3.1.6.2), no gene assigned. MetaNetX MNXR104607.
- Estrone cytosol + 3'-Phosphoadenylyl sulfate → Estrone 3-sulfate + H+ + Adenosine 3',5'-bisphosphate in the cytoplasm. Estrogen sulfotransferase (EC 2.8.2.4), no gene assigned. MetaNetX MNXR97964.
- Estrone 3-sulfate + H2O → Estrone cytosol + H+ + Sulfate in the cytoplasm. Steryl-sulfatase (EC 3.1.6.2), no gene assigned. MetaNetX MNXR104606.
- Estrone cytosol + H+ + NADPH ⇌ Estradiol c + NADP+ in the cytoplasm. Testicular 17-beta-hydroxysteroid dehydrogenase (EC 1.1.1.62, 1.1.1.51), no gene assigned. Rhea 24617, 24618; KEGG R02353; MetaNetX MNXR100715.
- NAD+ + Prgnlone c → H+ + NADH + Prgstrn c in the cytoplasm. 3 beta-hydroxysteroid dehydrogenase/delta 5-->4-isomerase type I (EC 5.3.3.1), no gene assigned. MetaNetX MNXR100726.
- 3'-Phosphoadenylyl sulfate + Prgnlone c → H+ + Adenosine 3',5'-bisphosphate + Pregnenolone sulfate in the cytoplasm. Steroid sulfotransferase (EC 2.8.2.2), no gene assigned. MetaNetX MNXR103166.
- H2O + Pregnenolone sulfate → H+ + Prgnlone c + Sulfate in the cytoplasm. Steryl-sulfatase (EC 3.1.6.2), no gene assigned. MetaNetX MNXR104608.

Subsystem: Steroid Metabolism